Reactions with no subsystem in an organism or community that the file does not name (part 2 of 2)
Subsystem of GCA_000011065.1 (dienerlab/2026_strain_course), a genome-scale metabolic model of an organism or community that the file does not name. It holds 365 reactions and 82 genes.

- H+ + H2O + Guanine -> NH3 + XAN in the cytosol. Guanine aminohydrolase (EC 3.5.4.3), no gene assigned.
- H+ + ATP + dTMP <-> ADP + dTDP in the cytosol. ATP:dTMP phosphotransferase (EC 2.7.4.13, 2.7.4.12), no gene assigned.
- ATP + L-Ribulose -> H+ + ADP + L-ribulose-5-phosphate in the cytosol. ATP:L-ribulose 5-phosphotransferase (EC 2.7.1.16), no gene assigned.
- ALCTT + H+ + NADPH -> NADP + 2,3-Dihydroxy-isovalerate in the cytosol. 2,3-Dihydroxy-3-methylbutanoate:NADP+ oxidoreductase (isomerizing) (EC 1.1.1.86), no gene assigned.
- ATP + CoA + Succinylbenzoate -> H+ + AMP + PPi + Succinylbenzoyl-CoA in the cytosol. O-Succinylbenzoate:CoA ligase (AMP-forming) (EC 6.2.1.26), no gene assigned.
- UDP-2,3-bis(3-hydroxytetradecanoyl)glucosamine + Lipid X <-> UDP + Lipid A disaccharide in the cytosol. UDP-2,3-bis(3-hydroxytetradecanoyl)glucosamine:2,3-bis-(3-hydroxytetradecanoyl)-alpha-D-glucosaminyl-1-phosphate 2,3-bis(3-hydroxytetradecanoyl)-glucosaminyltransferase (EC 2.4.1.182), no gene assigned.
- ATP + D-Glycero-D-manno-heptose7-phosphate -> H+ + ADP + D-Glycero-D-manno-heptose1-7-bisphosphate in the cytosol. ATP:D-glycero-beta-D-manno-heptose 7-phosphate 1-phosphotransferase (EC 2.7.1.167), no gene assigned.
- H2O + D-Glycero-D-manno-heptose1-7-bisphosphate -> Phosphate + D-Glycero-D-manno-heptose1-phosphate in the cytosol. D-glycero-beta-D-manno-heptose 1,7-bisphosphate 7-phosphohydrolase (EC 3.1.3.82), no gene assigned.
- ATP + D-Glycero-D-manno-heptose1-phosphate <-> PPi + ADP-D-glycero-D-manno-heptose in the cytosol. ATP:D-glycero-beta-D-manno-heptose 1-phosphate adenylyltransferase (EC 2.7.7.70), no gene assigned.
- ADP-D-glycero-D-manno-heptose <-> ADP-L-glycero-D-manno-heptose in the cytosol. ADP-D-glycero-D-manno-heptose 6-epimerase (EC 5.1.3.20), no gene assigned.
- ADP-L-glycero-D-manno-heptose + kdo2-lipid a -> ADP + heptosyl-kdo2-lipidA in the cytosol. heptosyltransferase I (LPS core synthesis) (EC 2.4.-.-), no gene assigned.
- ADP-L-glycero-D-manno-heptose + heptosyl-kdo2-lipidA <-> ADP + heptosyl-heptosyl-kdo2-lipidA in the cytosol. heptosyltransferase II (LPS core synthesis) (EC 2.4.99.24), no gene assigned.
- ATP + heptosyl-heptosyl-kdo2-lipidA -> H+ + ADP + phospho-heptosyl-heptosyl-kdo2-lipidA in the cytosol. LPS heptose kinase I (LPS core synthesis), no gene assigned.
- ADP-L-glycero-D-manno-heptose + phospho-heptosyl-heptosyl-kdo2-lipidA <-> ADP + heptosyl-phospho-heptosyl-heptosyl-kdo2-lipidA in the cytosol. heptosyltransferase III (LPS core synthesis), no gene assigned.
- ATP + heptosyl-phospho-heptosyl-heptosyl-kdo2-lipidA -> H+ + ADP + phospho-heptosyl-phospho-heptosyl-heptosyl-kdo2-lipidA in the cytosol. LPS heptose kinase II (LPS core synthesis), no gene assigned.
- CMP-KDO + phospho-heptosyl-phospho-heptosyl-heptosyl-kdo2-lipidA -> H+ + CMP + kdo-phospho-heptosyl-phospho-heptosyl-heptosyl-kdo2-lipidA in the cytosol. 3-deoxy-D-manno-octulosonic acid transferase III (LPS core biosynthesis), no gene assigned.
- 4 H+ + dTDP-rhamnose + kdo-phospho-heptosyl-phospho-heptosyl-heptosyl-kdo2-lipidA -> dTDP + inner core oligosaccharide lipid A in the cytosol. rhamnosyltransferase I (LPS core biosynthesis), no gene assigned.
- H2O [cytosol] + ATP [cytosol] + L-Leucine [extracellular space] -> H+ [cytosol] + ADP [cytosol] + Phosphate [cytosol] + L-Leucine [cytosol]. nonpolar-amino-acid-transporting ATPase (EC 3.6.3.22), no gene assigned.
- H2O [cytosol] + ATP [cytosol] + Thiamin [extracellular space] -> H+ [cytosol] + ADP [cytosol] + Phosphate [cytosol] + Thiamin [cytosol]. thiamine transport via ABC system (EC 7.6.2.p), no gene assigned.
- ATP + Thiamin -> H+ + TPP + AMP in the cytosol. ATP:thiamine diphosphotransferase (EC 2.7.6.2), no gene assigned.
- H2O [cytosol] + ATP [cytosol] + L-Isoleucine [extracellular space] -> H+ [cytosol] + ADP [cytosol] + Phosphate [cytosol] + L-Isoleucine [cytosol]. nonpolar-amino-acid-transporting ATPase (EC 3.6.3.22), no gene assigned.
- Riboflavin [extracellular space] <-> Riboflavin [cytosol]. Riboflavin permease, no gene assigned.
- ATP + Riboflavin -> H+ + ADP + FMN in the cytosol. ATP:riboflavin 5'-phosphotransferase (EC 2.7.1.26), no gene assigned.
- ATP + FMN <-> PPi + FAD in the cytosol. ATP:FMN adenylyltransferase (EC 2.7.7.2), no gene assigned.
- 17 H+ + 12 NADPH + 6 Malonyl-CoA + Isovaleryl-CoA -> 6 CO2 + 5 H2O + 12 NADP + 7 CoA + fa11 in the cytosol. b-ketoacyl synthetase (Iso-C17:0), no gene assigned.
- 17 H+ + 12 NADPH + 6 Malonyl-CoA + 2-Methylbutyryl-CoA -> 6 CO2 + 5 H2O + 12 NADP + 7 CoA + fa12 in the cytosol. b-ketoacyl synthetase (Anteiso-C17:0), no gene assigned.
- H+ [extracellular space] + Chorismate [extracellular space] <-> H+ [cytosol] + Chorismate [cytosol]. chorismate transport in/out via proton symport, no gene assigned.
- Chorismate <-> Isochorismate in the cytosol. Chorismate hydroxymutase (EC 5.4.4.2), no gene assigned.
- H+ [extracellular space] + GLCN [extracellular space] <-> H+ [cytosol] + GLCN [cytosol]. D-gluconate transport via proton symport, reversible, no gene assigned.
- H+ [extracellular space] + Glycerol-3-phosphate [extracellular space] <-> H+ [cytosol] + Glycerol-3-phosphate [cytosol]. glycerol-3-phosphate transport in via proton symport, no gene assigned.
- CDP-1,2-dioctadecanoylglycerol + Glycerol-3-phosphate -> CMP + Phosphatidylglycerophosphate dioctadecanoyl in the cytosol. Phosphatidylglycerol synthase (n-C18:0) (EC 2.7.8.5), no gene assigned.
- H2O + Phosphatidylglycerophosphate dioctadecanoyl -> H+ + Phosphate + Phosphatidylglycerol dioctadecanoyl in the cytosol. phosphatidylglycerol phosphate phosphatase (n-C18:0) (EC 3.1.3.27), no gene assigned.
- 2 Phosphatidylglycerol dioctadecanoyl <-> Glycerol + Stearoylcardiolipin (B. subtilis) in the cytosol. stearoyl-cardiolipin synthase, no gene assigned.
- 2 Diisoheptadecanoylphosphatidylglycerol <-> Glycerol + Isoheptadecanoylcardiolipin (B. subtilis) in the cytosol. isoheptadecanoyl-cardiolipin synthase, no gene assigned.
- 2 Dianteisoheptadecanoylphosphatidylglycerol <-> Glycerol + Anteisoheptadecanoylcardiolipin (B. subtilis) in the cytosol. anteisoheptadecanoyl-cardiolipin synthase, no gene assigned.
- ATP + Glycerol -> H+ + ADP + Glycerol-3-phosphate in the cytosol. ATP:glycerol 3-phosphotransferase (EC 2.7.1.30), no gene assigned.
- fa11coa + Glycerol-3-phosphate -> CoA + 1-isoheptadecanoyl-sn-glycerol 3-phosphate in the cytosol. isoheptadecanoyl-glycerol-3-phosphate O-acyltransferase (EC 2.3.1.15), no gene assigned.
- fa11coa + 1-isoheptadecanoyl-sn-glycerol 3-phosphate -> H+ + CoA + 1,2-diisoheptadecanoyl-sn-glycerol 3-phosphate in the cytosol. isoheptadecanoyl-1-acylglycerol-3-phosphate O-acyltransferase (EC 2.3.1.51), no gene assigned.
- fa12coa + Glycerol-3-phosphate -> CoA + 1-anteisoheptadecanoyl-sn-glycerol 3-phosphate in the cytosol. anteisoheptadecanoyl-glycerol-3-phosphate O-acyltransferase (EC 2.3.1.15), no gene assigned.
- fa12coa + 1-anteisoheptadecanoyl-sn-glycerol 3-phosphate -> H+ + CoA + 1,2-dianteisoheptadecanoyl-sn-glycerol 3-phosphate in the cytosol. anteisoheptadecanoyl-1-acylglycerol-3-phosphate O-acyltransferase (EC 2.3.1.51), no gene assigned.
- CDP-1,2-diisoheptadecanoylglycerol + Glycerol-3-phosphate <-> CMP + Diisoheptadecanoylphosphatidylglycerophosphate in the cytosol. isoheptadecanoyl-CDPdiacylglycerol:sn-glycerol-3-phosphate 3-phosphatidyltransferase (EC 2.7.8.5), no gene assigned.
- H2O + Diisoheptadecanoylphosphatidylglycerophosphate -> H+ + Phosphate + Diisoheptadecanoylphosphatidylglycerol in the cytosol. isoheptadecanoyl-Phosphatidylglycerophosphate phosphohydrolase (EC 3.1.3.27), no gene assigned.
- CDP-1,2-dianteisoheptadecanoylglycerol + Glycerol-3-phosphate <-> CMP + Dianteisoheptadecanoylphosphatidylglycerophosphate in the cytosol. anteisoheptadecanoyl-CDPdiacylglycerol:sn-glycerol-3-phosphate 3-phosphatidyltransferase (EC 2.7.8.5), no gene assigned.
- H2O + Dianteisoheptadecanoylphosphatidylglycerophosphate -> H+ + Phosphate + Dianteisoheptadecanoylphosphatidylglycerol in the cytosol. anteisoheptadecanoyl-Phosphatidylglycerophosphate phosphohydrolase (EC 3.1.3.27), no gene assigned.
- CTP + Glycerol-3-phosphate <-> PPi + CDPglycerol in the cytosol. CTP:sn-glycerol-3-phosphate cytidylyltransferase (EC 2.7.7.39), no gene assigned.
- 45 CDPglycerol + N-Acetyl-beta-D-mannosaminyl-1,4-N-acetyl-D- glucosaminyldiphosphoundecaprenol <-> 45 H+ + 45 CMP + Prenol-45n teichoic acid in the cytosol. CDP-glycerol:poly(glycerophosphate) glycerophosphotransferase (EC 2.7.8.12), no gene assigned.
- H2O + Glycerol-3-phosphate -> Phosphate + Glycerol in the cytosol. sn-glycerol-3-phosphate phosphohydrolase (EC 3.1.3.21), no gene assigned.
- Glycerol [cytosol] <-> Glycerol [extracellular space]. glycerol transport in/out via diffusion reversible, no gene assigned.
- H+ [extracellular space] + Melibiose [extracellular space] <-> H+ [cytosol] + Melibiose [cytosol]. melibiose transport in via symport, no gene assigned.
- H+ [extracellular space] + L-Tryptophan [extracellular space] <-> H+ [cytosol] + L-Tryptophan [cytosol]. L-tryptophan transport in via proton symport (EC 2.A.3.1.-), no gene assigned.
- UDP-N-acetylglucosamine + HMA -> UDP-3-O-(beta-hydroxymyristoyl)-N-acetylglucosamine + ACP in the cytosol. (R)-3-Hydroxytetradecanoly-[acyl-carrier-protein]:UDP-N-acetyl-glucosamine 3-O-(3-hydroxytetradecanoyl)transferase (EC 2.3.1.129), no gene assigned.
- kdo2-lipid iva + Dodecanoyl-ACP -> ACP + Lauroyl-KDO2-lipid IV(A) in the cytosol. Endotoxin Synthesis (lauroyl transferase) (EC 2.3.1.-, 2.3.1.241), no gene assigned.
- Myristoyl-ACP + Lauroyl-KDO2-lipid IV(A) -> ACP + kdo2-lipid a in the cytosol. Endotoxin Synthesis (myristoyl transferase) (EC 2.3.1.-), no gene assigned.
- 1,2-Diacyl-sn-glycerol dioctadecanoyl [extracellular space] <-> 1,2-Diacyl-sn-glycerol dioctadecanoyl [cytosol]. 1,2 diacylglycerol transport via flipping (periplasm to cytoplasm, n-C18:0), no gene assigned.
- ATP + 1,2-Diacyl-sn-glycerol dioctadecanoyl -> ADP + 1,2-dioctadecanoyl-sn-glycerol 3-phosphate in the cytosol. diacylglycerol kinase (n-C18:0) (EC 2.7.1.107), no gene assigned.
- H+ [cytosol] + 2 Cl- [extracellular space] <-> H+ [extracellular space] + 2 Cl- [cytosol]. Chloride/proton antiport, no gene assigned.
- H+ [extracellular space] + LACT [extracellular space] <-> H+ [cytosol] + LACT [cytosol]. Lactose transport via proton symport (periplasm), no gene assigned.
- Na+ [extracellular space] + PAN [extracellular space] <-> PAN [cytosol] + Na+ [cytosol]. Pantothenate sodium symporter (periplasm), no gene assigned.
- H+ [extracellular space] + Phenylalanine [extracellular space] <-> H+ [cytosol] + L-Phenylalanine [cytosol]. rxn11337, no gene assigned.
- H+ [extracellular space] + GSH [extracellular space] <-> H+ [cytosol] + GSH [cytosol]. Glutathione transport via proton symport, no gene assigned.
- H+ [extracellular space] + CELB [extracellular space] <-> H+ [cytosol] + CELB [cytosol]. Cellobiose transport via proton symport, no gene assigned.
- ATP + alpha-D-Ribulose -> H+ + ADP + D-Ribulose5-phosphate in the cytosol. ATP:D-ribulose 5-phosphotransferase (EC 2.7.1.16), no gene assigned.
- H2O [cytosol] + ATP [cytosol] + Folate [extracellular space] -> H+ [cytosol] + ADP [cytosol] + Phosphate [cytosol] + Folate [cytosol]. folate ABC transporter, no gene assigned.
- H2O [cytosol] + ATP [cytosol] + Siroheme [extracellular space] -> H+ [cytosol] + ADP [cytosol] + Phosphate [cytosol] + Siroheme [cytosol]. Siroheme transport via ABC system, no gene assigned.
- NAD + 3-Phosphoglycerate <-> H+ + NADH + 3-Phosphonooxypyruvate in the cytosol. 3-Phospho-D-glycerate:NAD+ 2-oxidoreductase (EC 1.1.1.95), no gene assigned.
- 4 H+ [cytosol] + O2 [cytosol] + 2 Ubiquinol-8 [cytosol] -> 2 H2O [cytosol] + 4 H+ [extracellular space] + 2 Ubiquinone-8 [cytosol]. ubiquinol oxidase (EC 7.1.1.7), no gene assigned.
- H+ + 2 6-7-Dimethyl-8--1-D-ribityllumazine -> Riboflavin + 4--1-D-Ribitylamino-5-aminouracil in the cytosol. 6,7-Dimethyl-8-(1-D-ribityl)lumazine:6,7-dimethyl-8-(1-D-ribityl)lumazine 2,3-butanediyltransferase (EC 2.5.1.9), no gene assigned.
- L-Glutamate5-semialdehyde -> H+ + H2O + 1-Pyrroline-5-carboxylate in the cytosol. L-glutamate 5-semialdehyde dehydratase (spontaneous), no gene assigned.
- H+ + NADH + Glycerone-phosphate -> NAD + Glycerol-3-phosphate in the cytosol. sn-Glycerol-3-phosphate:NAD+ 2-oxidoreductase (EC 1.1.1.94), no gene assigned.
- NADP + Pantoate <-> H+ + NADPH + 2-Dehydropantoate in the cytosol. (R)-Pantoate:NADP+ 2-oxidoreductase (EC 1.1.1.169), no gene assigned.
- H+ + FAD + Isobutyryl-CoA <-> FADH2 + Methacrylyl-CoA in the cytosol. isobutyryl-CoA dehydrogenase (EC 1.3.8.5), no gene assigned.
- H+ + H2O + Methacrylyl-CoA <-> 3-Hydroxyisobutyryl-CoA in the cytosol. Enoyl-CoA hydratase (EC 4.2.1.17), no gene assigned.
- H+ + FAD + Isovaleryl-CoA -> Dimethylacryloyl-CoA + FADH2 in the cytosol. 3-Methylbutanoyl-CoA:(acceptor) 2,3-oxidoreductase (EC 1.3.8.4), no gene assigned.
- H+ + 3-Oxopropanoate -> CO2 + Acetaldehyde in the cytosol. rxn04782 (EC 4.2.1.155), no gene assigned.
- Acetaldehyde [cytosol] <-> Acetaldehyde [extracellular space]. acetaldehyde transport via diffusion (extracellular to periplasm), no gene assigned.
- 3-phosphoadenylylsulfate + trdrd -> H+ + Adenosine 3-5-bisphosphate + Sulfite + trdox in the cytosol. adenosine 3',5'-bisphosphate,sulfite:oxidized-thioredoxin oxidoreductase (3'-phosphoadenosine-5'-phosphosulfate -forming) (EC 1.8.4.8), no gene assigned.
- H+ [extracellular space] + H2S2O3 [extracellular space] <-> H+ [cytosol] + H2S2O3 [cytosol]. Thiosulfate transport in via proton symport, no gene assigned.
- 5 H+ [cytosol] + O2 [cytosol] + 2 Ubiquinol-8 [cytosol] -> 2 H2O [cytosol] + 5 H+ [extracellular space] + 2 Ubiquinone-8 [cytosol]. ubiquinol oxidase (H+-transporting) (EC 7.1.1.3), no gene assigned.
- H2O + Hydrouracil -> H+ + 3-Ureidopropanoate in the cytosol. 5,6-Dihydrouracil amidohydrolase (EC 3.5.2.2), no gene assigned.
- H+ + FAD + Lauroyl-CoA <-> FADH2 + (2E)-Dodecenoyl-CoA in the cytosol. Lauroyl-CoA:(acceptor) 2,3-oxidoreductase (EC 1.3.8.7), no gene assigned.
- ATP + 2-amino-6-[1-hydroxyethyl]-7-methyl-7,8-dihydropterin -> 2 H+ + AMP + [1-(2-amino-7-methyl-4-oxo-7,8-dihydro-3H-pteridin-6-yl)]ethyl diphosphate in the cytosol. 2-amino-4-hydroxy-6-hydroxymethyldihydropteridine diphosphokinase (EC 2.7.6.3), no gene assigned.
- H2O + Trehalose 6-phosphate -> D-Glucose + D-glucose-6-phosphate in the cytosol. alpha,alpha-Trehalose-6-phosphate phosphoglucohydrolase (EC 3.2.1.93), no gene assigned.
- D-Glucose + NADP -> H+ + NADPH + Gluconolactone in the cytosol. D-glucose:NADP+ 1-oxidoreductase (EC 1.1.1.119, 1.1.1.360), no gene assigned.
- beta-D-Glucose + NADP <-> H+ + NADPH + Gluconolactone in the cytosol. beta-D-Glucose:NADP+ 1-oxoreductase (EC 1.1.1.119, 1.1.1.360), no gene assigned.
- H2O [cytosol] + Gluconolactone [cytosol] -> GLCN [cytosol] + H+ [extracellular space]. gluconolactonase (EC 3.1.1.17), no gene assigned.
- NADP + ALPHA-D-GLUCOSE <-> H+ + NADPH + Gluconolactone in the cytosol. D-glucose:NADP+ 1-oxidoreductase (EC 1.1.1.119, 1.1.1.360), no gene assigned.
- NADP + H2 <-> H+ + NADPH in the cytosol. hydrogen:NADP+ oxidoreductase (EC 1.12.1.3), no gene assigned.
- H+ [extracellular space] + L-Lysine [extracellular space] <-> H+ [cytosol] + L-Lysine [cytosol]. Lysine transporter, no gene assigned.
- H+ + FAD + 2-Methylbutyryl-CoA <-> FADH2 + Tiglyl-CoA in the cytosol. Branched-chain acyl-CoA dehydrogenase (EC 1.3.8.5), no gene assigned.
- 2-methyl-3-hydroxy-butyryl-CoA <-> H2O + Tiglyl-CoA in the cytosol. (2S,3S)-3-Hydroxy-2-methylbutanoyl-CoA hydro-liase (EC 4.2.1.17), no gene assigned.
- H2O + D-Galactose 1-phosphate -> Phosphate + Galactose in the cytosol. D-galactose 1-phosphatase (EC 3.1.3.10), no gene assigned.
- H+ [extracellular space] + ddca [periplasm] <-> H+ [cytosol] + ddca [cytosol]. transport of dodecanoate [extraorganism-cytosol](secondary symport), no gene assigned.
- ddca [cytosol] <-> ddca [extracellular space]. Fatty acid (dodecanoate) transport via facilitated irreversible diffusion (extracellular to periplasm), no gene assigned.
- H2O + Glycochenodeoxycholate -> Glycine + Chenodiol in the extracellular space. Glycochenodeoxycholate amidohydrolase (EC 3.5.1.24), no gene assigned.
- H+ [extracellular space] + Glycine [extracellular space] <-> H+ [cytosol] + Glycine [cytosol]. glycine transport in/out via proton symport (EC 2.A.3.1.-), encoded by AE015928_1_3699 or AE015928_1_444 or AE015928_1_4594.
- Na+ [extracellular space] + Glycine [extracellular space] <-> Glycine [cytosol] + Na+ [cytosol]. glycine transport in via sodium symport (periplasm), encoded by AE015928_1_3699 or AE015928_1_444 or AE015928_1_4594.
- H2O [cytosol] + ATP [cytosol] + Glycine [extracellular space] -> H+ [cytosol] + ADP [cytosol] + Phosphate [cytosol] + Glycine [cytosol]. ATP phosphohydrolase (polar-amino-acid-importing) (EC 3.6.3.21), encoded by AE015928_1_1796.
- 2 H+ [extracellular space] + 2-Oxoglutarate [extracellular space] <-> 2 H+ [cytosol] + 2-Oxoglutarate [cytosol]. Transport of a-ketoglutarate, extracellular (EC 2.A.1.6.-), no gene assigned.
- H+ + CoA + Homocitrate <-> H2O + 2-Oxoglutarate + Acetyl-CoA in the cytosol. acetyl-CoA:2-oxoglutarate C-acetyltransferase (thioester-hydrolysing, carboxymethyl forming) (EC 2.3.3.14), no gene assigned.
- 2-Oxoglutarate + Taurine -> L-Glutamate + Sulfoacetaldehyde in the cytosol. Taurine:2-oxoglutarate aminotransferase (EC 2.6.1.55), no gene assigned.
- H+ + FAD + Glutaryl-CoA -> CO2 + FADH2 + Crotonyl-CoA in the cytosol. Glutaryl-CoA:(acceptor) 2,3-oxidoreductase (decarboxylating) (EC 1.3.8.6), no gene assigned.
- FADH2 + Crotonyl-CoA -> H+ + FAD + Butyryl-CoA in the cytosol. Butanoyl-CoA:oxygen 2-oxidoreductase (EC 1.3.8.1), no gene assigned.
- Phosphate + Butyryl-CoA <-> CoA + Butanoylphosphate in the cytosol. butanoyl-CoA:phosphate butanoyltransferase (EC 2.3.1.19), no gene assigned.
- H+ + H2O + Crotonyl-CoA <-> 3-Hydroxybutanoyl-CoA in the cytosol. rxn03874 (EC 4.2.1.55), no gene assigned.
- H+ + L-2-Amino-acetoacetate -> CO2 + Aminoacetone in the cytosol. L-2-amino-3-oxobutanoate decarboxylation (spontaneous), no gene assigned.
- 10-Formyltetrahydrofolate + GAR <-> H+ + Tetrahydrofolate + N-Formyl-GAR in the cytosol. 10-Formyltetrahydrofolate:5'-phosphoribosylglycinamide formyltransferase (EC 2.1.2.2), no gene assigned.
- H2O + ATP + L-Glutamine + N-Formyl-GAR -> H+ + ADP + Phosphate + L-Glutamate + 5'-Phosphoribosylformylglycinamidine in the cytosol. 5'-Phosphoribosylformylglycinamide:L-glutamine amido-ligase (ADP-forming) (EC 6.3.5.3), no gene assigned.
- ATP + 5'-Phosphoribosylformylglycinamidine -> H+ + ADP + Phosphate + AIR in the cytosol. 2-(Formamido)-N1-(5-phosphoribosyl)acetamidine cyclo-ligase (ADP-forming) (EC 6.3.3.1), no gene assigned.
- CO2 + H2O + ATP + AIR -> 2 H+ + ADP + Phosphate + 5'-Phosphoribosyl-4-carboxy-5-aminoimidazole in the cytosol. phosphoribosylaminoimidazole carboxylase (ATP-dependent) (EC 6.3.4.18), no gene assigned.
- H+ [extracellular space] + L-Serine [extracellular space] <-> H+ [cytosol] + L-Serine [cytosol]. SERt2 (EC 2.A.42.-.-), no gene assigned.
- L-Serine + CDP-1,2-dioctadecanoylglycerol -> 2 H+ + CMP + phosphatidylserine dioctadecanoyl in the cytosol. Phosphatidylserine syntase (n-C18:0) (EC 2.7.8.8), no gene assigned.
- L-Serine + CDP-1,2-diisoheptadecanoylglycerol -> 2 H+ + CMP + Diisoheptadecanoylphosphatidylserine in the cytosol. isoheptadecanoyl-CDPdiacylglycerol-serine O-phosphatidyltransferase (EC 2.7.8.8), no gene assigned.
- L-Serine + CDP-1,2-dianteisoheptadecanoylglycerol -> 2 H+ + CMP + Dianteisoheptadecanoylphosphatidylserine in the cytosol. anteisoheptadecanoyl-CDPdiacylglycerol-serine O-phosphatidyltransferase (EC 2.7.8.8), no gene assigned.
- Phosphoenolpyruvate [cytosol] + Salicin [extracellular space] -> Pyruvate [cytosol] + Salicin-6P [cytosol]. salicin transport via PEP:Pyr PTS, no gene assigned.
- H+ [extracellular space] + L-Ascorbate [extracellular space] <-> H+ [cytosol] + L-Ascorbate [cytosol]. ascorbate transport in via proton symport, no gene assigned.
- H2O2 + L-Ascorbate -> 2 H2O + Dehydroascorbate in the cytosol. L-Ascorbate:hydrogen-peroxide oxidoreductase (EC 1.11.1.11), no gene assigned.
- ATP + D-fructose-1-phosphate -> H+ + ADP + D-fructose-1,6-bisphosphate in the cytosol. ATP:D-fructose-1-phosphate 6-phosphotransferase (EC 2.7.1.56), no gene assigned.
- NAD + Homoisocitrate -> CO2 + NADH + 2-Oxoadipate in the cytosol. (1R,2S)-1-hydroxybutane-1,2,4-tricarboxylate:NAD+ oxidoreductase (decarboxylating) (EC 1.1.1.87, 1.1.1.286), no gene assigned.
- Homocitrate <-> H2O + cis-Homoaconitate in the cytosol. 2-Hydroxybutane-1,2,4-tricarboxylate hydro-lyase (EC 4.2.1.114), no gene assigned.
- Homoisocitrate <-> H2O + cis-Homoaconitate in the cytosol. Homoisocitrate hydro-lyase (EC 4.2.1.114), no gene assigned.
- H2O + 3-phosphoadenylylsulfate -> Phosphate + APS in the cytosol. 3'-Phospho-5'-adenylyl sulfate 3'-phosphohydrolase (EC 3.1.3.7), no gene assigned.
- H2O [cytosol] + ATP [cytosol] + L-Valine [extracellular space] -> H+ [cytosol] + ADP [cytosol] + Phosphate [cytosol] + L-Valine [cytosol]. nonpolar-amino-acid-transporting ATPase (EC 3.6.3.22), no gene assigned.
- Na+ [extracellular space] + L-Threonine [extracellular space] <-> L-Threonine [cytosol] + Na+ [cytosol]. L-threonine  via sodium symport (periplasm), no gene assigned.
- H2O + Glycocholate -> Glycine + Cholate in the extracellular space. Glycocholate amidohydrolase (EC 3.5.1.24), no gene assigned.
- H+ [extracellular space] + Xylitol [extracellular space] <-> H+ [cytosol] + Xylitol [cytosol]. Xylitol transport via proton symport, no gene assigned.
- NAD + Xylitol <-> H+ + NADH + L-Lyxulose in the cytosol. xylitol:NAD oxidoreductase (EC 1.1.1.9), no gene assigned.
- H+ [extracellular space] + D-Galacturonate [extracellular space] <-> H+ [cytosol] + D-Galacturonate [cytosol]. D-galacturonate transport via proton symport, reversible (EC 2.A.1.14.-), no gene assigned.
- H+ [extracellular space] + Nicotinamide [extracellular space] <-> H+ [cytosol] + Nicotinamide [cytosol]. rxn11334, no gene assigned.
- NAD [extracellular space] <-> NAD [cytosol]. NAD transport, nuclear through pores, no gene assigned.
- NADP [cytosol] <-> NADP [extracellular space]. NADP transporter, no gene assigned.
- H2O [cytosol] + ATP [cytosol] + Taurine [extracellular space] -> H+ [cytosol] + ADP [cytosol] + Phosphate [cytosol] + Taurine [cytosol]. ATP phosphohydrolase (taurine-importing) (EC 3.6.3.36, 3.A.1.17.-), no gene assigned.
- H+ + Indolepyruvate -> CO2 + Indoleacetaldehyde in the cytosol. 3-(indol-3-yl)pyruvate carboxy-lyase [(2-indol-3-yl)acetaldehyde-forming] (EC 4.1.1.43), no gene assigned.
- H+ + Indoleacetate -> CO2 + Skatole in the cytosol. Indoleacetate decarboxylase (EC 4.1.1.115), no gene assigned.
- H+ + Prephenate -> CO2 + H2O + Phenylpyruvate in the cytosol. prephenate hydro-lyase (decarboxylating; phenylpyruvate-forming) (EC 4.2.1.51), no gene assigned.
- H+ + Phenylpyruvate -> CO2 + alpha-Tolualdehyde in the cytosol. phenylpyruvate carboxy-lyase (phenylacetaldehyde-forming) (EC 4.1.1.43), no gene assigned.
- H+ + L-Dopachrome -> CO2 + DHI in the cytosol. L-Dopachrome:oxygen oxidoreductase, no gene assigned.
- H2O + Glucose-1-phosphate -> beta-D-Glucose + Phosphate in the cytosol. D-Glucose-1-phosphate phosphohydrolase (EC 3.1.3.10), no gene assigned.
- GTP [cytosol] + H+ [extracellular space] -> H+ [cytosol] + GTP [extracellular space]. TRANS-RXNAVI-26716.ce, no gene assigned.
- Agmatine [cytosol] + 2 H+ [extracellular space] -> 2 H+ [cytosol] + Agmatine [extracellular space]. Agmatine transport via proton antiport, no gene assigned.
- (E)-Cinnamate + ETF-Reduced -> H+ + ETF-Oxidized + Phenylpropanoate in the cytosol. 3-(aryl)acrylate reductase (EC 1.3.8.15), no gene assigned.
- H2O [cytosol] + ATP [cytosol] + Heme [extracellular space] -> H+ [cytosol] + ADP [cytosol] + Phosphate [cytosol] + Heme [cytosol]. Heme transport via ABC system, encoded by AE015928_1_516.
- H2O [cytosol] + ATP [cytosol] + Heme [cytosol] -> H+ [cytosol] + ADP [cytosol] + Phosphate [cytosol] + Heme [extracellular space]. heme-transporting ATPase (EC 3.6.3.41), encoded by AE015928_1_516.
- H2O [cytosol] + ATP [cytosol] + Zn2+ [extracellular space] -> H+ [cytosol] + ADP [cytosol] + Phosphate [cytosol] + Zn2+ [cytosol]. zinc transport via ABC system (EC 3.A.1.15.-, 7.2.2.s), encoded by AE015928_1_1124 or AE015928_1_2568 or AE015928_1_4112.
- H2O [cytosol] + ATP [cytosol] + Zn2+ [cytosol] -> H+ [cytosol] + ADP [cytosol] + Phosphate [cytosol] + Zn2+ [extracellular space]. Zn2+-exporting ATPase (EC 3.6.3.5, 7.2.2.j), encoded by AE015928_1_1124 or AE015928_1_2568 or AE015928_1_4112.
- Zn2+ [cytosol] + 2 H+ [extracellular space] <-> 2 H+ [cytosol] + Zn2+ [extracellular space]. zinc (Zn+2) transport out via proton antiport (periplasm), encoded by AE015928_1_1301 or AE015928_1_2014 or AE015928_1_2095 or AE015928_1_2311 or AE015928_1_2739 or AE015928_1_3006 or AE015928_1_306 or AE015928_1_312 or AE015928_1_4071 or AE015928_1_4812 or AE015928_1_698 or AE015928_1_906.
- H2O [cytosol] + ATP [cytosol] + Co2+ [extracellular space] -> H+ [cytosol] + ADP [cytosol] + Phosphate [cytosol] + Co2+ [cytosol]. Cobalt-ABC transport, encoded by AE015928_1_1124 or AE015928_1_2568 or AE015928_1_516 or AE015928_1_517.
- H2O [cytosol] + ATP [cytosol] + Co2+ [cytosol] -> H+ [cytosol] + ADP [cytosol] + Phosphate [cytosol] + Co2+ [extracellular space]. Cobalt (Co+2) ABC transporter (periplasm), encoded by AE015928_1_1124 or AE015928_1_2568 or AE015928_1_516 or AE015928_1_517.
- Co2+ [cytosol] + 2 H+ [extracellular space] <-> 2 H+ [cytosol] + Co2+ [extracellular space]. cobalt (Co+2) transport out via proton antiport (periplasm), encoded by AE015928_1_1264 or AE015928_1_2095 or AE015928_1_2148 or AE015928_1_2739 or AE015928_1_306 or AE015928_1_4071 or AE015928_1_4812 or AE015928_1_509 or AE015928_1_698 or AE015928_1_906.
- H2O [cytosol] + ATP [cytosol] + L-Arabinose [extracellular space] -> H+ [cytosol] + ADP [cytosol] + Phosphate [cytosol] + L-Arabinose [cytosol]. L-arabinose transport via ABC system, encoded by AE015928_1_1326.
- L-Arabinose [extracellular space] + H+ [extracellular space] <-> H+ [cytosol] + L-Arabinose [cytosol]. L-arabinose transport via proton symport, encoded by AE015928_1_3185 or AE015928_1_349 or AE015928_1_363 or AE015928_1_3699 or AE015928_1_444 or AE015928_1_4509 or AE015928_1_815.
- L-Arabinose [cytosol] + H+ [extracellular space] -> H+ [cytosol] + L-Arabinose [extracellular space]. L-arabinose transport via proton antiport (periplasm), encoded by AE015928_1_3185 or AE015928_1_349 or AE015928_1_363 or AE015928_1_3699 or AE015928_1_444 or AE015928_1_4509 or AE015928_1_815.
- H2O [cytosol] + ATP [cytosol] + Ni2+ [extracellular space] -> H+ [cytosol] + ADP [cytosol] + Phosphate [cytosol] + Ni2+ [cytosol]. nickel transport via ABC system (EC 3.6.3.24, 7.2.2.i), encoded by AE015928_1_1020 or AE015928_1_1124 or AE015928_1_2568 or AE015928_1_2595 or AE015928_1_516 or AE015928_1_517.
- H2O [cytosol] + ATP [cytosol] + Ni2+ [cytosol] -> H+ [cytosol] + ADP [cytosol] + Phosphate [cytosol] + Ni2+ [extracellular space]. Nickle (Ni+2) ABC transporter (periplasm), encoded by AE015928_1_1020 or AE015928_1_1124 or AE015928_1_2568 or AE015928_1_2595 or AE015928_1_516 or AE015928_1_517.
- Ni2+ [cytosol] + 2 H+ [extracellular space] <-> 2 H+ [cytosol] + Ni2+ [extracellular space]. nickle (Ni+2) transport out via proton antiport (periplasm), encoded by AE015928_1_2095 or AE015928_1_2739 or AE015928_1_306 or AE015928_1_4071 or AE015928_1_4812 or AE015928_1_698 or AE015928_1_906.
- Na+ [extracellular space] + L-Glutamine [extracellular space] <-> L-Glutamine [cytosol] + Na+ [cytosol]. Na+ Glutamine symporter, encoded by AE015928_1_4594.
- H+ [extracellular space] + L-Glutamine [extracellular space] <-> H+ [cytosol] + L-Glutamine [cytosol]. L-glutamine reversible transport via proton symport, encoded by AE015928_1_4594.
- L-Glutamine [cytosol] + H+ [extracellular space] -> H+ [cytosol] + L-Glutamine [extracellular space]. L-glutamine transport in via proton antiport (vacuolar), encoded by AE015928_1_4594.
- H2O [cytosol] + ATP [cytosol] + L-Glutamine [extracellular space] -> H+ [cytosol] + ADP [cytosol] + Phosphate [cytosol] + L-Glutamine [cytosol]. rxn11101 (EC 3.6.3.21, 7.4.2.1), encoded by AE015928_1_4594.
- H2O + L-Glutamine + PRPP -> H+ + L-Glutamate + PPi + 5-Phosphoribosylamine in the cytosol. 5-phosphoribosylamine:diphosphate phospho-alpha-D-ribosyltransferase (glutamate-amidating) (EC 2.4.2.14), no gene assigned.
- H+ [extracellular space] + L-Arginine [extracellular space] <-> H+ [cytosol] + L-Arginine [cytosol]. Arginine symporter, encoded by AE015928_1_164.
- L-Arginine [cytosol] + H+ [extracellular space] -> H+ [cytosol] + L-Arginine [extracellular space]. L-arginine transport out via proton antiport (cytoplasm to periplasm), encoded by AE015928_1_164.
- H+ [extracellular space] + L-Asparagine [extracellular space] <-> H+ [cytosol] + L-Asparagine [cytosol]. L-asparagine transport in via proton symport, encoded by AE015928_1_2813 or AE015928_1_4594.
- L-Asparagine [cytosol] + H+ [extracellular space] -> H+ [cytosol] + L-Asparagine [extracellular space]. L-asparagine transport in via proton antiport (vacuolar), encoded by AE015928_1_2813 or AE015928_1_4594.
- H2O [cytosol] + ATP [cytosol] + Ca2+ [cytosol] -> H+ [cytosol] + ADP [cytosol] + Phosphate [cytosol] + Ca2+ [extracellular space]. calcium efflux  via ABC system (EC 3.6.3.-, 3.6.3.8, 7.2.2.h), encoded by AE015928_1_1020 or AE015928_1_2568 or AE015928_1_2595.
- H2O [cytosol] + ATP [cytosol] + Ca2+ [extracellular space] -> H+ [cytosol] + ADP [cytosol] + Phosphate [cytosol] + Ca2+ [cytosol]. calcium transport via ABC system (EC 3.6.3.-), encoded by AE015928_1_1020 or AE015928_1_2568 or AE015928_1_2595.
- 2 H+ [extracellular space] + Ca2+ [cytosol] <-> 2 H+ [cytosol] + Ca2+ [extracellular space]. calcium transport in/out via proton antiporter (EC 2.A.19.-.-), no gene assigned.
- H2O [cytosol] + ATP [cytosol] + Cd2+ [cytosol] -> H+ [cytosol] + ADP [cytosol] + Phosphate [cytosol] + Cd2+ [extracellular space]. Cadmium-translocating P-type ATPase (EC 3.6.3.3, 3.6.3.46, 3.A.3.-.-), encoded by AE015928_1_1020 or AE015928_1_1124 or AE015928_1_2568 or AE015928_1_2595.
- H+ [extracellular space] + Cd2+ [cytosol] <-> H+ [cytosol] + Cd2+ [extracellular space]. cadmium (Cd+2) transport out via proton antiport (periplasm), encoded by AE015928_1_2014 or AE015928_1_2095 or AE015928_1_2311 or AE015928_1_2739 or AE015928_1_3006 or AE015928_1_306 or AE015928_1_312 or AE015928_1_4071 or AE015928_1_4812 or AE015928_1_698 or AE015928_1_906.
- H2O [cytosol] + ATP [cytosol] + Cd2+ [extracellular space] -> H+ [cytosol] + ADP [cytosol] + Phosphate [cytosol] + Cd2+ [cytosol]. cadmium transport in via ABC system, encoded by AE015928_1_1020 or AE015928_1_1124 or AE015928_1_2568 or AE015928_1_2595.
- H2O [cytosol] + ATP [cytosol] + Cu2+ [cytosol] -> H+ [cytosol] + ADP [cytosol] + Phosphate [cytosol] + Cu2+ [extracellular space]. Copper-transporting ATPase (EC 3.6.3.-, 3.6.3.4, 3.A.3.-.-), encoded by AE015928_1_1124 or AE015928_1_2568.
- H+ [extracellular space] + Cu2+ [cytosol] <-> H+ [cytosol] + Cu2+ [extracellular space]. copper transport out via proton antiport, encoded by AE015928_1_2095 or AE015928_1_2311 or AE015928_1_2739 or AE015928_1_306 or AE015928_1_312 or AE015928_1_4071 or AE015928_1_4812 or AE015928_1_698 or AE015928_1_906.
- H2O [cytosol] + ATP [cytosol] + Cu2+ [extracellular space] -> H+ [cytosol] + ADP [cytosol] + Phosphate [cytosol] + Cu2+ [cytosol]. Copper transport via ABC system, encoded by AE015928_1_1124 or AE015928_1_2568.
- H+ [extracellular space] + Formate [extracellular space] <-> H+ [cytosol] + Formate [cytosol]. formate transport in via proton symport, encoded by AE015928_1_4165.
- Formate [cytosol] + H+ [extracellular space] -> H+ [cytosol] + Formate [extracellular space]. formate transport out via proton antiport, encoded by AE015928_1_4165.
- Formate [cytosol] + H+ [extracellular space] + Oxalate [extracellular space] <-> H+ [cytosol] + Oxalate [cytosol] + Formate [extracellular space]. oxalate formate antiporter, encoded by AE015928_1_4165.
- L-Methionine [cytosol] + H+ [extracellular space] -> H+ [cytosol] + L-Methionine [extracellular space]. L-methionine transport out via proton antiport, encoded by AE015928_1_1303.
- H+ [extracellular space] + L-Methionine [extracellular space] <-> H+ [cytosol] + L-Methionine [cytosol]. L-methionine reversible transport via proton symport, encoded by AE015928_1_1303.
- 2 H+ [extracellular space] + Succinate [extracellular space] <-> 2 H+ [cytosol] + Succinate [cytosol]. Transport of succinate, extracellular (EC 2.A.56.-.-), encoded by AE015928_1_1264 or AE015928_1_2148 or AE015928_1_2813 or AE015928_1_3259 or AE015928_1_509.
- Succinate [cytosol] + H+ [extracellular space] -> H+ [cytosol] + Succinate [extracellular space]. succinate transport out via proton antiport (periplasm), encoded by AE015928_1_1264 or AE015928_1_2148 or AE015928_1_2813 or AE015928_1_3259 or AE015928_1_509.
- H2O [cytosol] + ATP [cytosol] + Succinate [extracellular space] -> H+ [cytosol] + ADP [cytosol] + Phosphate [cytosol] + Succinate [cytosol]. Succinate transport via ABC system, encoded by AE015928_1_3125.
- H2O [cytosol] + ATP [cytosol] + D-Ribose [extracellular space] -> H+ [cytosol] + ADP [cytosol] + Phosphate [cytosol] + D-Ribose [cytosol]. monosaccharide-transporting ATPase (EC 3.6.3.17), no gene assigned.
- H2O [cytosol] + ATP [cytosol] + D-Ribose [cytosol] -> H+ [cytosol] + ADP [cytosol] + Phosphate [cytosol] + D-Ribose [extracellular space]. D-ribose transport out via ABC system (EC 3.A.1.2.-), no gene assigned.
- 2 NAD + 5-Methyltetrahydrofolate + 2 Reducedferredoxin <-> 2 NADH + 5-10-Methylenetetrahydrofolate + 2 Oxidizedferredoxin in the cytosol. methylene tetrahydrofolate reductase (bifurcating), no gene assigned.
- CoA + 2-Oxobutyrate + 2 Oxidizedferredoxin -> CO2 + H+ + Propionyl-CoA + 2 Reducedferredoxin in the cytosol. 2-oxobutanoate:ferredoxin 2-oxidoreductase (CoA-propionylating) (EC 1.2.7.7), no gene assigned.